KEGG-2 (Salb-GEM): Monobactam biosynthesis
Organism: Streptomyces albus J1074
14 reactions and 15 genes.

1. ATP:L-aspartate 4-phosphotransferase (R00480), EC 2.7.2.4
   ATP + L-Aspartate ⇌ ADP + 4-Phospho-L-aspartate  (system)
   Genes: WP_008413895.1
   Note: Included by getKEGGModelFromOrganism (using HMMs)

2. ATP:sulfate adenylyltransferase (R00529), EC 2.7.7.4
   ATP + Sulfate ⇌ Diphosphate + Adenylyl sulfate  (system)
   Genes: WP_003951628.1 or WP_003951629.1
   Note: Included by getKEGGModelFromOrganism (using HMMs)

3. 2,3,4,5-tetrahydrodipicolinate:NAD+ 4-oxidoreductase (R04198), EC 1.17.1.8
   H2O + NAD+ + 2,3,4,5-Tetrahydrodipicolinate ⇌ NADH + H+ + (2S,4S)-4-Hydroxy-2,3,4,5-tetrahydrodipicolinate  (system)
   Genes: WP_003951208.1
   Note: Included by getKEGGModelFromOrganism (using HMMs)

4. 2,3,4,5-tetrahydrodipicolinate:NADP+ 4-oxidoreductase (R04199), EC 1.17.1.8
   H2O + NADP+ + 2,3,4,5-Tetrahydrodipicolinate ⇌ NADPH + H+ + (2S,4S)-4-Hydroxy-2,3,4,5-tetrahydrodipicolinate  (system)
   Genes: WP_003951208.1
   Note: Included by getKEGGModelFromOrganism (using HMMs)

5. L-aspartate-4-semialdehyde hydro-lyase [adding pyruvate and cyclizing; (2S,4S)-4-hydroxy-2,3,4,5-tetrahydrodipicolinate-forming] (R10147), EC 4.3.3.7
   Pyruvate + L-Aspartate 4-semialdehyde ⇌ H2O + (2S,4S)-4-Hydroxy-2,3,4,5-tetrahydrodipicolinate  (system)
   Genes: WP_008410177.1
   Note: Included by getKEGGModelFromOrganism (using HMMs)

6. Acetyl-CoA:L-2,3,4,5-tetrahydrodipicolinate N2-acetyltransferase (R04364), EC 2.3.1.89, 2.3.1.-
   H2O + Acetyl-CoA + 2,3,4,5-Tetrahydrodipicolinate ⇌ CoA + N-Acetyl-L-2-amino-6-oxopimelate  (system)
   Genes: WP_003952148.1
   Note: Included by getKEGGModelFromOrganism (using HMMs)

7. 4-hydroxyphenylpyruvate:oxygen oxidoreductase (decarboxylating) (R06632), EC 1.13.11.46
   Oxygen + 3-(4-Hydroxyphenyl)pyruvate ⇌ CO2 + (S)-4-Hydroxymandelate  (system)
   Genes: WP_003950547.1
   Note: Included by getKEGGModelFromOrganism (using HMMs)

8. R10880
   H2O + 5 ATP + L-Arginine + L-Serine + 3 L-4-Hydroxyphenylglycine ⇌ 5 Diphosphate + 5 AMP + Nocardicin G + L-4-Hydroxyphenylglycyl-L-arginine  (system)
   Genes: WP_015507662.1 or WP_106432096.1 or WP_041826607.1 or WP_015507663.1 or WP_003951361.1 or WP_015507581.1 or WP_015507661.1 or WP_015506678.1
   Note: Included by getKEGGModelFromOrganism (using HMMs)

9. Nocardicin-C,NADPH:oxygen oxidoreductase (R10882), EC 1.14.13.-
   2 NADPH + 2 Oxygen + 2 H+ + Nocardicin C ⇌ 3 H2O + 2 NADP+ + Nocardicin A  (system)
   Genes: WP_003952148.1
   Note: Included by getKEGGModelFromOrganism (using HMMs)

10. R10887, EC 4.1.1.-
   C20913 ⇌ CO2 + C20914  (system)
   Genes: WP_003952148.1
   Note: Included by getKEGGModelFromOrganism (using HMMs)

11. R10889
   C20915 ⇌ C20916  (system)
   Genes: WP_003952148.1
   Note: Included by getKEGGModelFromOrganism (using HMMs). Incomplete reaction

12. R10890
   C20916 ⇌ Tabtoxin  (system)
   Genes: WP_003952148.1
   Note: Included by getKEGGModelFromOrganism (using HMMs). Incomplete reaction

13. R10891, EC 3.4.-.-
   H2O + Tabtoxin ⇌ L-Threonine + Tabtoxinine-beta-lactam  (system)
   Genes: WP_003952148.1
   Note: Included by getKEGGModelFromOrganism (using HMMs)

14. tabtoxinine-beta-lactam:L-threonine ligase (ADP-forming) (R10892), EC 6.3.2.-
   ATP + L-Threonine + Tabtoxinine-beta-lactam ⇌ ADP + Orthophosphate + Tabtoxin  (system)
   Genes: WP_003952148.1
   Note: Included by getKEGGModelFromOrganism (using HMMs)